One subsystem of Path2Models BMID000000140481, a genome-scale metabolic model of Xanthobacter autotrophicus (strain ATCC BAA-1158 / Py2): 4 reactions and 4 genes.
The model assigns no subsystems; reactions are grouped by the KEGG pathway of their KEGG reaction, so a group may be only a fragment of its pathway. Arrows are two-way because the pipeline did not curate directions.

1. L-methionine:2-oxo-acid aminotransferase, EC 2.6.1.-, 2.6.1.88
   4-methylthio-2-oxobutanoate + an L-amino acid <-> a 2-oxocarboxylate + L-methionine zwitterion  (intracellular)
   Genes: MetaCyc_GHS6_4614_MONOMER
   KEGG R08618

2. L-Valine:2-oxoglutarate aminotransferase, EC 2.6.1.42, 2.6.1.6
   3-methyl-2-oxobutanoate + L-glutamate <-> L-valine zwitterion + 2-oxoglutarate  (intracellular)
   Genes: Xaut_2556 or Xaut_3581 or MetaCyc_GHS6_2582_MONOMER
   KEGG R01214

3. L-Isoleucine:2-oxoglutarate aminotransferase, EC 2.6.1.42, 2.6.1.67
   2-oxoglutarate + L-isoleucine zwitterion <-> (S)-3-methyl-2-oxovalerate + L-glutamate  (intracellular)
   Genes: Xaut_2556 or Xaut_3581 or MetaCyc_GHS6_2582_MONOMER
   KEGG R02199

4. L-Leucine:2-oxoglutarate aminotransferase, EC 2.6.1.42, 2.6.1.6, 2.6.1.67
   4-methyl-2-oxopentanoate + L-glutamate <-> L-leucine zwitterion + 2-oxoglutarate  (intracellular)
   Genes: Xaut_2556 or Xaut_3581 or MetaCyc_GHS6_2582_MONOMER
   KEGG R01090

Subsystem: Glucosinolate biosynthesis